A KEGG organism pathway
Organism: Streptomyces noursei ATCC 11455 (Prokaryotes > Bacteria > Actinomycetota > Streptomyces)
Derived from the reference map by orthology, which does not show that the pathway is active here.

## Reaction sequence 1
1) 5-Phospho-alpha-D-ribose 1-diphosphate + L-Glutamine => 5-Phosphoribosylamine. 5-Phosphoribosylamine + Diphosphate + L-Glutamate <=> L-Glutamine + 5-Phospho-alpha-D-ribose 1-diphosphate + H2O (R01072, EC 2.4.2.14). Catalysed by amidophosphoribosyltransferase: purF (SNOUR_22270).
2) 5-Phosphoribosylamine => 5'-Phosphoribosylglycinamide. ATP + 5-Phosphoribosylamine + Glycine <=> ADP + Orthophosphate + 5'-Phosphoribosylglycinamide (R04144, EC 6.3.4.13). Catalysed by phosphoribosylamine---glycine ligase: purD (SNOUR_22205).
3) 5'-Phosphoribosylglycinamide => 5'-Phosphoribosyl-N-formylglycinamide. 10-Formyltetrahydrofolate + 5'-Phosphoribosylglycinamide <=> Tetrahydrofolate + 5'-Phosphoribosyl-N-formylglycinamide (R04325, EC 2.1.2.2). Catalysed by phosphoribosylglycinamide formyltransferase 1: purN (SNOUR_17165).
4) 5'-Phosphoribosyl-N-formylglycinamide => 2-(Formamido)-N1-(5'-phosphoribosyl)acetamidine. ATP + 5'-Phosphoribosyl-N-formylglycinamide + L-Glutamine + H2O <=> ADP + Orthophosphate + 2-(Formamido)-N1-(5'-phosphoribosyl)acetamidine + L-Glutamate (R04463, EC 6.3.5.3). Catalysed by phosphoribosylformylglycinamidine synthase subunit PurS: SNOUR_22250; phosphoribosylformylglycinamidine synthase subunit PurQ / glutaminase: purQ (SNOUR_22255); phosphoribosylformylglycinamidine synthase subunit PurL: purL (SNOUR_22260).
5) 2-(Formamido)-N1-(5'-phosphoribosyl)acetamidine => Aminoimidazole ribotide. ATP + 2-(Formamido)-N1-(5'-phosphoribosyl)acetamidine <=> ADP + Orthophosphate + Aminoimidazole ribotide (R04208, EC 6.3.3.1). Catalysed by phosphoribosylformylglycinamidine cyclo-ligase: purM (SNOUR_22275).
6) Aminoimidazole ribotide => 5-Carboxyamino-1-(5-phospho-D-ribosyl)imidazole. ATP + Aminoimidazole ribotide + HCO3- <=> ADP + Orthophosphate + 5-Carboxyamino-1-(5-phospho-D-ribosyl)imidazole (R07404, EC 6.3.4.18). Catalysed by 5-(carboxyamino)imidazole ribonucleotide synthase: purK (SNOUR_25105).
7) 5-Carboxyamino-1-(5-phospho-D-ribosyl)imidazole <=> 1-(5-Phospho-D-ribosyl)-5-amino-4-imidazolecarboxylate (R07405, EC 5.4.99.18). Catalysed by 5-(carboxyamino)imidazole ribonucleotide mutase: SNOUR_25110.
8) 1-(5-Phospho-D-ribosyl)-5-amino-4-imidazolecarboxylate <=> 1-(5'-Phosphoribosyl)-5-amino-4-(N-succinocarboxamide)-imidazole. ATP + 1-(5-Phospho-D-ribosyl)-5-amino-4-imidazolecarboxylate + L-Aspartate <=> ADP + Orthophosphate + 1-(5'-Phosphoribosyl)-5-amino-4-(N-succinocarboxamide)-imidazole (R04591, EC 6.3.2.6). Catalysed by phosphoribosylaminoimidazole-succinocarboxamide synthase: purC (SNOUR_22230).
9) 1-(5'-Phosphoribosyl)-5-amino-4-(N-succinocarboxamide)-imidazole <=> 1-(5'-Phosphoribosyl)-5-amino-4-imidazolecarboxamide. 1-(5'-Phosphoribosyl)-5-amino-4-(N-succinocarboxamide)-imidazole <=> Fumarate + 1-(5'-Phosphoribosyl)-5-amino-4-imidazolecarboxamide (R04559, EC 4.3.2.2). Catalysed by adenylosuccinate lyase: SNOUR_06085.
10) 1-(5'-Phosphoribosyl)-5-amino-4-imidazolecarboxamide => 1-(5'-Phosphoribosyl)-5-formamido-4-imidazolecarboxamide. 10-Formyltetrahydrofolate + 1-(5'-Phosphoribosyl)-5-amino-4-imidazolecarboxamide <=> Tetrahydrofolate + 1-(5'-Phosphoribosyl)-5-formamido-4-imidazolecarboxamide (R04560, EC 2.1.2.3). Catalysed by phosphoribosylaminoimidazolecarboxamide formyltransferase / IMP cyclohydrolase: purH (SNOUR_17160).
11) 1-(5'-Phosphoribosyl)-5-formamido-4-imidazolecarboxamide <=> IMP. IMP + H2O <=> 1-(5'-Phosphoribosyl)-5-formamido-4-imidazolecarboxamide (R01127, EC 3.5.4.10). Catalysed by phosphoribosylaminoimidazolecarboxamide formyltransferase / IMP cyclohydrolase: purH.

## Reaction sequence 2
1) Xanthine => Urate. Xanthine + NAD+ + H2O <=> Urate + NADH + H+ (R02103, EC 1.17.1.4). Catalysed by xanthine dehydrogenase YagR molybdenum-binding subunit: SNOUR_11520, SNOUR_38415; xanthine dehydrogenase YagS FAD-binding subunit: SNOUR_11525, SNOUR_38420; xanthine dehydrogenase YagT iron-sulfur-binding subunit: SNOUR_11530, yagT (SNOUR_38425).
2) Urate => 5-Hydroxyisourate. Urate + Oxygen + H2O <=> 5-Hydroxyisourate + Hydrogen peroxide (R02106, EC 1.7.3.3). Catalysed by urate oxidase: SNOUR_11160.
3) 5-Hydroxyisourate => 5-Hydroxy-2-oxo-4-ureido-2,5-dihydro-1H-imidazole-5-carboxylate. 5-Hydroxyisourate + H2O <=> 5-Hydroxy-2-oxo-4-ureido-2,5-dihydro-1H-imidazole-5-carboxylate (R06601, EC 3.5.2.17). Catalysed by 5-hydroxyisourate hydrolase: SNOUR_11165.
4) 5-Hydroxy-2-oxo-4-ureido-2,5-dihydro-1H-imidazole-5-carboxylate => (S)-Allantoin. 5-Hydroxy-2-oxo-4-ureido-2,5-dihydro-1H-imidazole-5-carboxylate <=> (S)-Allantoin + CO2 (R06604, EC 4.1.1.97). Catalysed by 2-oxo-4-hydroxy-4-carboxy-5-ureidoimidazoline decarboxylase: SNOUR_11170.
5) (S)-Allantoin <=> Allantoate. (S)-Allantoin + H2O <=> Allantoate (R02425, EC 3.5.2.5). Catalysed by allantoinase: allB (SNOUR_11070).
6) Allantoate <=> Urea. Allantoate + H2O <=> (S)-Ureidoglycolate + Urea (R02422, EC 3.5.3.4). Catalysed by allantoicase: SNOUR_11065, SNOUR_27130.

## Reaction sequence 3 (genes listed for only part of it)
1) AMP => IMP. Reaction R00181. No gene is listed for this step.
2) IMP => Inosine. IMP + H2O <=> Inosine + Orthophosphate (R01126, EC 3.1.3.5). Catalysed by 5'-nucleotidase: SNOUR_18300, SNOUR_32615; 5'-nucleotidase: nagD (SNOUR_26175).
3) From the substrate of step 1: AMP => Adenosine. AMP + H2O <=> Adenosine + Orthophosphate (R00183, EC 3.1.3.5). Catalysed by 5'-nucleotidase: SNOUR_18300, SNOUR_32615; 5'-nucleotidase: nagD.
4) Adenosine => Inosine. Adenosine + H2O <=> Inosine + Ammonia (R01560, EC 3.5.4.4). Catalysed by adenosine deaminase: SNOUR_08045, SNOUR_16765, SNOUR_23160, SNOUR_35790; purine-nucleoside/S-methyl-5'-thioadenosine phosphorylase / adenosine deaminase: SNOUR_29965.
5) Inosine <=> Hypoxanthine. Inosine + Orthophosphate <=> Hypoxanthine + alpha-D-Ribose 1-phosphate (R01863, EC 2.4.2.1). Catalysed by purine-nucleoside phosphorylase: punA (SNOUR_16690); purine-nucleoside/S-methyl-5'-thioadenosine phosphorylase / adenosine deaminase: SNOUR_29965.
6) Hypoxanthine => Xanthine. Hypoxanthine + NAD+ + H2O <=> Xanthine + NADH + H+ (R01768, EC 1.17.1.4). Catalysed by xanthine dehydrogenase YagR molybdenum-binding subunit: SNOUR_11520, SNOUR_38415; xanthine dehydrogenase YagS FAD-binding subunit: SNOUR_11525, SNOUR_38420; xanthine dehydrogenase YagT iron-sulfur-binding subunit: SNOUR_11530, yagT.
7) Xanthine => Urate. Reaction R02103 (SNOUR_11520, SNOUR_38415, SNOUR_11525, SNOUR_38420, SNOUR_11530, yagT), as in step 1 of reaction sequence 2.

## Reaction sequence 4
1) IMP => Xanthosine 5'-phosphate. IMP + NAD+ + H2O <=> Xanthosine 5'-phosphate + NADH + H+ (R01130, EC 1.1.1.205). Catalysed by IMP dehydrogenase: guaB (SNOUR_23550), SNOUR_23555.
2) Xanthosine 5'-phosphate => GMP. ATP + Xanthosine 5'-phosphate + Ammonia <=> AMP + Diphosphate + GMP (R01230, EC 6.3.5.2). Catalysed by GMP synthase (glutamine-hydrolysing): guaA (SNOUR_17505), SNOUR_40310. Alternatively: ATP + Xanthosine 5'-phosphate + L-Glutamine + H2O <=> AMP + Diphosphate + GMP + L-Glutamate (R01231, EC 6.3.5.2). Catalysed by GMP synthase (glutamine-hydrolysing): guaA, SNOUR_40310.
3) GMP <=> GDP. ATP + GMP <=> ADP + GDP (R00332, EC 2.7.4.8). Catalysed by guanylate kinase: gmk (SNOUR_33070).
4) GDP <=> GTP. ATP + GDP <=> ADP + GTP (R00330, EC 2.7.4.6). Catalysed by nucleoside-diphosphate kinase: ndk (SNOUR_27285).

## Reaction sequence 5
1) IMP => N6-(1,2-Dicarboxyethyl)-AMP. GTP + IMP + L-Aspartate <=> GDP + Orthophosphate + N6-(1,2-Dicarboxyethyl)-AMP (R01135, EC 6.3.4.4). Catalysed by adenylosuccinate synthase: purA (SNOUR_22170).
2) N6-(1,2-Dicarboxyethyl)-AMP => AMP. N6-(1,2-Dicarboxyethyl)-AMP <=> Fumarate + AMP (R01083, EC 4.3.2.2). Catalysed by adenylosuccinate lyase: SNOUR_06085.
3) AMP <=> ADP. ATP + AMP <=> 2 ADP (R00127, EC 2.7.4.3). Catalysed by adenylate kinase: adk (SNOUR_23355).
4) ADP <=> ATP. ATP + NDP <=> ADP + Nucleoside triphosphate (R00331, EC 2.7.4.6). Catalysed by nucleoside-diphosphate kinase: ndk.

## Reaction sequence 6
1) ADP => dADP. dADP + Thioredoxin disulfide + H2O <=> Thioredoxin + ADP (R02017, EC 1.17.4.1). Catalysed by ribonucleoside-diphosphate reductase alpha chain: nrdJ (SNOUR_12760), SNOUR_15350; ribonucleoside-diphosphate reductase beta chain: SNOUR_15355.
2) dADP <=> dATP. ATP + dADP <=> ADP + dATP (R01137, EC 2.7.4.6). Catalysed by nucleoside-diphosphate kinase: ndk.
3) New starting compound: GDP => dGDP. dGDP + Thioredoxin disulfide + H2O <=> GDP + Thioredoxin (R02019, EC 1.17.4.1). Catalysed by ribonucleoside-diphosphate reductase alpha chain: nrdJ, SNOUR_15350; ribonucleoside-diphosphate reductase beta chain: SNOUR_15355.
4) dGDP <=> dGTP. ATP + dGDP <=> ADP + dGTP (R01857, EC 2.7.4.6). Catalysed by nucleoside-diphosphate kinase: ndk.
5) New starting compound: CDP => dCDP. dCDP + Thioredoxin disulfide + H2O <=> Thioredoxin + CDP (R02024, EC 1.17.4.1). Catalysed by ribonucleoside-diphosphate reductase alpha chain: nrdJ, SNOUR_15350; ribonucleoside-diphosphate reductase beta chain: SNOUR_15355.
6) dCDP => dCTP. ATP + dCDP <=> ADP + dCTP (R02326, EC 2.7.4.6). Catalysed by nucleoside-diphosphate kinase: ndk.
7) New starting compound: UDP => dUDP. dUDP + Thioredoxin disulfide + H2O <=> Thioredoxin + UDP (R02018, EC 1.17.4.1). Catalysed by ribonucleoside-diphosphate reductase alpha chain: nrdJ, SNOUR_15350; ribonucleoside-diphosphate reductase beta chain: SNOUR_15355.
8) dUDP => dUTP. ATP + dUDP <=> ADP + dUTP (R02331, EC 2.7.4.6). Catalysed by nucleoside-diphosphate kinase: ndk.

## Reaction sequence 7 (genes listed for only part of it)
1) GMP => Guanosine. GMP + H2O <=> Guanosine + Orthophosphate (R01227, EC 3.1.3.5). Catalysed by 5'-nucleotidase: SNOUR_18300, SNOUR_32615; 5'-nucleotidase: nagD.
2) Guanosine <=> Guanine. Guanosine + Orthophosphate <=> Guanine + alpha-D-Ribose 1-phosphate (R02147, EC 2.4.2.1). Catalysed by purine-nucleoside phosphorylase: punA; purine-nucleoside/S-methyl-5'-thioadenosine phosphorylase / adenosine deaminase: SNOUR_29965.
3) Guanine => Xanthine. Reaction R01676. No gene is listed for this step.
4) Xanthine => Urate. Reaction R02103 (SNOUR_11520, SNOUR_38415, SNOUR_11525, SNOUR_38420, SNOUR_11530, yagT), as in step 1 of reaction sequence 2.

## Further reactions
  D-Ribose 5-phosphate => 5-Phospho-alpha-D-ribose 1-diphosphate. ATP + D-Ribose 5-phosphate <=> AMP + 5-Phospho-alpha-D-ribose 1-diphosphate (R01049, EC 2.7.6.1). Catalysed by ribose-phosphate pyrophosphokinase: prs (SNOUR_24745).
  1-(5'-Phosphoribosyl)-5-amino-4-imidazolecarboxamide <=> 5-Amino-4-imidazolecarboxyamide. 1-(5'-Phosphoribosyl)-5-amino-4-imidazolecarboxamide + Diphosphate <=> 5-Amino-4-imidazolecarboxyamide + 5-Phospho-alpha-D-ribose 1-diphosphate (R04378, EC 2.4.2.7). Catalysed by adenine phosphoribosyltransferase: apt (SNOUR_32885).
  Adenine => Hypoxanthine. Adenine + H2O <=> Hypoxanthine + Ammonia (R01244, EC 3.5.4.2). Catalysed by adenine deaminase: SNOUR_27995.
  Hypoxanthine => IMP. IMP + Diphosphate <=> Hypoxanthine + 5-Phospho-alpha-D-ribose 1-diphosphate (R01132, EC 2.4.2.8). Catalysed by hypoxanthine phosphoribosyltransferase: hpt (SNOUR_19095).
  Adenine <=> Deoxyadenosine. Deoxyadenosine + Orthophosphate <=> Adenine + 2-Deoxy-D-ribose 1-phosphate (R02557, EC 2.4.2.1). Catalysed by purine-nucleoside phosphorylase: punA.
  dAMP <=> dADP. ATP + dAMP <=> ADP + dADP (R01547, EC 2.7.4.3). Catalysed by adenylate kinase: adk.
  dAMP <=> Deoxyadenosine. dAMP + H2O <=> Deoxyadenosine + Orthophosphate (R02088, EC 3.1.3.5). Catalysed by 5'-nucleotidase: SNOUR_18300, SNOUR_32615; 5'-nucleotidase: nagD.
  Deoxyadenosine => Deoxyinosine. Deoxyadenosine + H2O <=> Deoxyinosine + Ammonia (R02556, EC 3.5.4.4). Catalysed by adenosine deaminase: SNOUR_08045, SNOUR_16765, SNOUR_23160, SNOUR_35790.
  Deoxyinosine <=> Hypoxanthine. Deoxyinosine + Orthophosphate <=> Hypoxanthine + 2-Deoxy-D-ribose 1-phosphate (R02748, EC 2.4.2.1). Catalysed by purine-nucleoside phosphorylase: punA.
  AMP <=> Adenine. AMP + Diphosphate <=> Adenine + 5-Phospho-alpha-D-ribose 1-diphosphate (R00190, EC 2.4.2.7). Catalysed by adenine phosphoribosyltransferase: apt.
  Inosine => Hypoxanthine. Inosine + H2O <=> Hypoxanthine + D-Ribose (R01770, EC 3.2.2.2). Catalysed by inosine/uridine nucleosidase: SNOUR_06775.
  Adenosine <=> AMP. ATP + Adenosine <=> ADP + AMP (R00185, EC 2.7.1.20). Catalysed by adenosine kinase: adoK (SNOUR_29590).
  Adenosine <=> Adenine. Adenosine + Orthophosphate <=> Adenine + alpha-D-Ribose 1-phosphate (R01561, EC 2.4.2.1). Catalysed by purine-nucleoside phosphorylase: punA; purine-nucleoside/S-methyl-5'-thioadenosine phosphorylase / adenosine deaminase: SNOUR_29965.
  Xanthine => Xanthosine 5'-phosphate. Xanthosine 5'-phosphate + Diphosphate <=> Xanthine + 5-Phospho-alpha-D-ribose 1-diphosphate (R02142, EC 2.4.2.8). Catalysed by hypoxanthine phosphoribosyltransferase: hpt.
  Xanthosine 5'-phosphate => Xanthosine. Xanthosine 5'-phosphate + H2O <=> Xanthosine + Orthophosphate (R02719, EC 3.1.3.5). Catalysed by 5'-nucleotidase: SNOUR_18300, SNOUR_32615; 5'-nucleotidase: nagD.
  Xanthosine <=> Xanthine. Xanthosine + Orthophosphate <=> Xanthine + alpha-D-Ribose 1-phosphate (R02297, EC 2.4.2.1). Catalysed by purine-nucleoside phosphorylase: punA.
  (S)-Allantoin <=> (R)(-)-Allantoin (R03925, EC 5.1.99.3). Catalysed by allantoin racemase: SNOUR_11080.
  Urea => HCO3- + Ammonia. Urea + 2 H2O <=> HCO3- + 2 Ammonia (R13420, EC 3.5.1.5). Catalysed by urease subunit alpha: ureC1 (SNOUR_05840), ureC2 (SNOUR_13985); urease subunit beta: ureB (SNOUR_05845); urease subunit gamma: ureA (SNOUR_05850); urease subunit gamma/beta: SNOUR_13990.
  ADP => P1,P4-Bis(5'-adenosyl)tetraphosphate. ADP + ATP <=> Orthophosphate + P1,P4-Bis(5'-adenosyl)tetraphosphate (R00126, EC 2.7.7.53). Catalysed by ATP adenylyltransferase: SNOUR_32795.
  ATP => ADP. ATP + H2O <=> ADP + Orthophosphate (R00086, EC 3.6.1.15). Catalysed by nucleoside-triphosphatase: SNOUR_07300.
  ATP => 3',5'-Cyclic AMP. ATP <=> 3',5'-Cyclic AMP + Diphosphate (R00089, EC 4.6.1.1). Catalysed by adenylate cyclase: cya (SNOUR_16610); adenylate cyclase, class 2: SNOUR_05600, SNOUR_27805.
  3',5'-Cyclic AMP => AMP. 3',5'-Cyclic AMP + H2O <=> AMP (R00191, EC 3.1.4.53). Catalysed by 3',5'-cyclic-AMP phosphodiesterase: SNOUR_37505.
  GMP => IMP. IMP + Ammonia + NADP+ <=> GMP + NADPH + H+ (R01134, EC 1.7.1.7). Catalysed by GMP reductase: guaB1 (SNOUR_33135).
  Guanine => GMP. GMP + Diphosphate <=> Guanine + 5-Phospho-alpha-D-ribose 1-diphosphate (R01229, EC 2.4.2.8). Catalysed by hypoxanthine phosphoribosyltransferase: hpt.
  dGTP => dGMP. dGTP + H2O <=> dGMP + Diphosphate (R01855, EC 3.6.1.-). Catalysed by XTP/dITP diphosphohydrolase: SNOUR_26010.
  dGMP <=> Deoxyguanosine. dGMP + H2O <=> Deoxyguanosine + Orthophosphate (R01968, EC 3.1.3.5). Catalysed by 5'-nucleotidase: SNOUR_18300, SNOUR_32615; 5'-nucleotidase: nagD.
  dGMP <=> dGDP. ATP + dGMP <=> ADP + dGDP (R02090, EC 2.7.4.8). Catalysed by guanylate kinase: gmk.
  N6-Succino-2-amino-2'-deoxyadenylate => dZMP. N6-Succino-2-amino-2'-deoxyadenylate <=> dZMP + Fumarate (R12851, EC 4.3.2.2). Catalysed by adenylosuccinate lyase: SNOUR_06085.
  dZMP => dZDP. dZMP + ATP <=> dZDP + ADP (R12852, EC 2.7.4.8). Catalysed by guanylate kinase: gmk.
  dZDP => dZTP. dZDP + ATP <=> dZTP + ADP (R12853, EC 2.7.4.6). Catalysed by nucleoside-diphosphate kinase: ndk.
  Deoxyguanosine <=> Guanine. Deoxyguanosine + Orthophosphate <=> Guanine + 2-Deoxy-D-ribose 1-phosphate (R01969, EC 2.4.2.1). Catalysed by purine-nucleoside phosphorylase: punA.
  dGTP => Deoxyguanosine. dGTP + H2O <=> Deoxyguanosine + Triphosphate (R01856, EC 3.1.5.1). Catalysed by dGTPase: dgt (SNOUR_28010).
  GTP => Guanosine 3'-diphosphate 5'-triphosphate. ATP + GTP <=> AMP + Guanosine 3'-diphosphate 5'-triphosphate (R00429, EC 2.7.6.5). Catalysed by GTP diphosphokinase / guanosine-3',5'-bis(diphosphate) 3'-diphosphatase: SNOUR_12815, relA (SNOUR_32890).
  Guanosine 3'-diphosphate 5'-triphosphate <=> Guanosine 3',5'-bis(diphosphate). Guanosine 3'-diphosphate 5'-triphosphate + H2O <=> Guanosine 3',5'-bis(diphosphate) + Orthophosphate (R03409, EC 3.6.1.11, 3.6.1.40). Catalysed by exopolyphosphatase / guanosine-5'-triphosphate,3'-diphosphate pyrophosphatase: SNOUR_18820, SNOUR_24910.
  Guanosine 3',5'-bis(diphosphate) <=> GDP. Guanosine 3',5'-bis(diphosphate) + H2O <=> GDP + Diphosphate (R00336, EC 3.1.7.2). Catalysed by GTP diphosphokinase / guanosine-3',5'-bis(diphosphate) 3'-diphosphatase: SNOUR_12815, relA.
  GTP => 3',5'-Cyclic GMP. GTP <=> 3',5'-Cyclic GMP + Diphosphate (R00434, EC 4.6.1.1). Catalysed by adenylate cyclase: cya; adenylate cyclase, class 2: SNOUR_05600, SNOUR_27805.
  IDP <=> ITP. ATP + IDP <=> ADP + ITP (R00722, EC 2.7.4.6). Catalysed by nucleoside-diphosphate kinase: ndk.
  ITP => IMP. ITP + H2O <=> IMP + Diphosphate (R00720, EC 3.6.1.66). Catalysed by XTP/dITP diphosphohydrolase: SNOUR_26010.
  XTP => Xanthosine 5'-phosphate. XTP + H2O <=> Xanthosine 5'-phosphate + Diphosphate (R02720, EC 3.6.1.66). Catalysed by XTP/dITP diphosphohydrolase: SNOUR_26010.
  dIDP <=> dITP. ATP + dIDP <=> ADP + dITP (R03530, EC 2.7.4.6). Catalysed by nucleoside-diphosphate kinase: ndk.
  dITP => 2'-Deoxyinosine 5'-phosphate. dITP + H2O <=> 2'-Deoxyinosine 5'-phosphate + Diphosphate (R03531, EC 3.6.1.66). Catalysed by XTP/dITP diphosphohydrolase: SNOUR_26010.
  2',3'-Cyclic AMP => 3'-AMP. 2',3'-Cyclic AMP + H2O <=> 3'-AMP (R03537, EC 3.1.4.16). Catalysed by 2',3'-cyclic-nucleotide 2'-phosphodiesterase / 3'-nucleotidase: SNOUR_30325.
  3'-AMP => Adenosine. 3'-AMP + H2O <=> Adenosine + Orthophosphate (R01562, EC 3.1.3.6). Catalysed by 2',3'-cyclic-nucleotide 2'-phosphodiesterase / 3'-nucleotidase: SNOUR_30325.
  2',3'-Cyclic GMP => Guanosine 3'-phosphate. 2',3'-Cyclic GMP + H2O <=> Guanosine 3'-phosphate (R05135, EC 3.1.4.16). Catalysed by 2',3'-cyclic-nucleotide 2'-phosphodiesterase / 3'-nucleotidase: SNOUR_30325.
  Guanosine 3'-phosphate => Guanosine. Guanosine 3'-phosphate + H2O <=> Guanosine + Orthophosphate (R02148, EC 3.1.3.6). Catalysed by 2',3'-cyclic-nucleotide 2'-phosphodiesterase / 3'-nucleotidase: SNOUR_30325.
  Sulfate => Adenylyl sulfate. ATP + Sulfate <=> Diphosphate + Adenylyl sulfate (R00529, EC 2.7.7.4). Catalysed by sulfate adenylyltransferase subunit 1: SNOUR_11650; sulfate adenylyltransferase subunit 2: mmcV (SNOUR_11645).
  Adenylyl sulfate => 3'-Phosphoadenylyl sulfate. ATP + Adenylyl sulfate <=> ADP + 3'-Phosphoadenylyl sulfate (R00509, EC 2.7.1.25). Catalysed by adenylylsulfate kinase: SNOUR_11640.
  Adenylyl sulfate => P1,P4-Bis(5'-adenosyl)tetraphosphate. Adenylyl sulfate + ATP <=> Sulfate + P1,P4-Bis(5'-adenosyl)tetraphosphate (R01618, EC 2.7.7.53). Catalysed by ATP adenylyltransferase: SNOUR_32795.

This pathway is Purine metabolism - Streptomyces noursei ATCC 11455.
KEGG pathway snr00230
Class: Metabolism > Nucleotide metabolism

## Modules complete in this genome
  De novo purine biosynthesis, PRPP + glutamine => IMP (M00048)
  Adenine ribonucleotide biosynthesis, IMP => ADP,ATP (M00049)
  Guanine ribonucleotide biosynthesis, IMP => GDP,GTP (M00050)
  Deoxyribonucleotide biosynthesis, ADP/GDP/CDP/UDP => dATP/dGTP/dCTP/dUTP (M00053)
  PRPP biosynthesis, ribose-5P => PRPP (M00005)
  Purine degradation, xanthine => urea (M00546)
  Adenine ribonucleotide degradation, AMP => Urate (M00958)
